Pathway: Biosynthesis of nucleotide sugars - Streptococcus pneumoniae INV104 (serotype 1)
KEGG pathway sni01250
Organism: Streptococcus pneumoniae INV104 (serotype 1) (Prokaryotes > Bacteria > Bacilli > Streptococcus)
Genes are placed on KEGG's reference pathway by orthology. The organism may not use every step.
Class: Pathway map

[UDP-MurNAc biosynthesis, Fru-6P => UDP-MurNAc (module M00995, complete in this genome)]
(1) D-Fructose 6-phosphate => D-Glucosamine 6-phosphate. L-Glutamine + D-Fructose 6-phosphate <=> L-Glutamate + D-Glucosamine 6-phosphate (R00768, EC 2.6.1.16). Catalysed by glutamine---fructose-6-phosphate transaminase (isomerizing): glmS (INV104_02250).
(2) D-Glucosamine 6-phosphate => alpha-D-Glucosamine 1-phosphate. alpha-D-Glucosamine 1-phosphate <=> D-Glucosamine 6-phosphate (R02060, EC 5.4.2.10). Catalysed by phosphoglucosamine mutase: INV104_13320.
(3) alpha-D-Glucosamine 1-phosphate => N-Acetyl-alpha-D-glucosamine 1-phosphate. Acetyl-CoA + alpha-D-Glucosamine 1-phosphate <=> CoA + N-Acetyl-alpha-D-glucosamine 1-phosphate (R05332, EC 2.3.1.157). Catalysed by bifunctional UDP-N-acetylglucosamine pyrophosphorylase / glucosamine-1-phosphate N-acetyltransferase: gcaD (INV104_08490).
(4) N-Acetyl-alpha-D-glucosamine 1-phosphate => UDP-N-acetyl-alpha-D-glucosamine. UTP + N-Acetyl-alpha-D-glucosamine 1-phosphate <=> Diphosphate + UDP-N-acetyl-alpha-D-glucosamine (R00416, EC 2.7.7.23). Catalysed by bifunctional UDP-N-acetylglucosamine pyrophosphorylase / glucosamine-1-phosphate N-acetyltransferase: gcaD.
(5) UDP-N-acetyl-alpha-D-glucosamine => UDP-N-acetyl-3-(1-carboxyvinyl)-D-glucosamine. Phosphoenolpyruvate + UDP-N-acetyl-alpha-D-glucosamine <=> UDP-N-acetyl-3-(1-carboxyvinyl)-D-glucosamine + Orthophosphate (R00660, EC 2.5.1.7). Catalysed by UDP-N-acetylglucosamine 1-carboxyvinyltransferase: murZ (INV104_09350), murA1 (INV104_16890).
(6) UDP-N-acetyl-3-(1-carboxyvinyl)-D-glucosamine => UDP-N-acetylmuramate. UDP-N-acetylmuramate + NAD+ <=> UDP-N-acetyl-3-(1-carboxyvinyl)-D-glucosamine + NADH + H+ (R03191, EC 1.3.1.98). Catalysed by UDP-N-acetylmuramate dehydrogenase: murB (INV104_11840). Alternatively: UDP-N-acetylmuramate + NADP+ <=> UDP-N-acetyl-3-(1-carboxyvinyl)-D-glucosamine + NADPH + H+ (R03192, EC 1.3.1.98). Catalysed by UDP-N-acetylmuramate dehydrogenase: murB.

[UDP-Glc biosynthesis, Glc => UDP-Glc (module M00549, complete in this genome)]
(1) alpha-D-Glucose => alpha-D-Glucose 6-phosphate. ATP + alpha-D-Glucose <=> ADP + alpha-D-Glucose 6-phosphate (R01786, EC 2.7.1.2). Catalysed by glucokinase: glkA (INV104_05590).
(2) alpha-D-Glucose 6-phosphate => D-Glucose 1-phosphate. D-Glucose 1-phosphate <=> alpha-D-Glucose 6-phosphate (R00959, EC 5.4.2.2). Catalysed by phosphoglucomutase: pgmA (INV104_12720).
(3) D-Glucose 1-phosphate => UDP-glucose. UTP + D-Glucose 1-phosphate <=> Diphosphate + UDP-glucose (R00289, EC 2.7.7.9). Catalysed by UTP--glucose-1-phosphate uridylyltransferase: hasC (INV104_18040).

[UDP-Gal biosynthesis, Gal => UDP-Gal (module M00554, complete in this genome)]
(1) alpha-D-Galactose => alpha-D-Galactose 1-phosphate. ATP + alpha-D-Galactose <=> ADP + alpha-D-Galactose 1-phosphate (R01092, EC 2.7.1.6). Catalysed by galactokinase: galK (INV104_15920).
(2) alpha-D-Galactose 1-phosphate => UDP-alpha-D-galactose. UDP-glucose + alpha-D-Galactose 1-phosphate <=> D-Glucose 1-phosphate + UDP-alpha-D-galactose (R00955, EC 2.7.7.12). Catalysed by UDPglucose--hexose-1-phosphate uridylyltransferase: galT (INV104_15910).

[UDP-D-FucNAc4N biosynthesis, UDP-GlcNAc => UDP-D-FucNAc4N (module M01037, complete in this genome)]
(1) UDP-N-acetyl-alpha-D-glucosamine => UDP-2-acetamido-4-dehydro-2,6-dideoxyglucose. UDP-N-acetyl-alpha-D-glucosamine <=> UDP-2-acetamido-4-dehydro-2,6-dideoxyglucose + H2O (R10266, EC 4.2.1.135). Catalysed by UDP-N-acetylglucosamine 4,6-dehydratase: INV104_00820.
(2) UDP-2-acetamido-4-dehydro-2,6-dideoxyglucose => UDP-2-acetamido-4-amino-2,4,6-trideoxy-D-galactose. UDP-2-acetamido-4-dehydro-2,6-dideoxyglucose + L-Glutamate <=> UDP-2-acetamido-4-amino-2,4,6-trideoxy-D-galactose + 2-Oxoglutarate (R13442, EC 2.6.1.-). Catalysed by UDP-4-amino-4,6-dideoxy-N-acetyl-beta-L-altrosamine / UDP-2-acetamido-4-dehydro-2,6-dideoxyglucose transaminase: INV104_15770.

[UDP-GlcA/GalA biosynthesis, UDP-Glc => UDP-GlcA => UDP-GalA (module M00999, complete in this genome)]
(1) UDP-glucose => UDP-glucuronate. UDP-glucose + H2O + 2 NAD+ <=> UDP-glucuronate + 2 NADH + 2 H+ (R00286, EC 1.1.1.22). Catalysed by UDPglucose 6-dehydrogenase: ugd (INV104_01140), ugd (INV104_03080).
(2) UDP-glucuronate <=> UDP-D-galacturonate (R01385, EC 5.1.3.6). Catalysed by UDP-glucuronate 4-epimerase: gla (INV104_03070).

[dTDP-L-Rha biosynthesis, Glc-1P => dTDP-L-Rha (module M00793, partly present)]
(1) D-Glucose 1-phosphate => dTDP-glucose. dTTP + D-Glucose 1-phosphate <=> Diphosphate + dTDP-glucose (R02328, EC 2.7.7.24). Catalysed by glucose-1-phosphate thymidylyltransferase: rmlA (INV104_03100).
(2) dTDP-glucose => dTDP-4-oxo-6-deoxy-D-glucose. dTDP-glucose <=> dTDP-4-oxo-6-deoxy-D-glucose + H2O (R06513, EC 4.2.1.46). Catalysed by dTDP-glucose 4,6-dehydratase: rmlB (INV104_03120).
(3) dTDP-4-oxo-6-deoxy-D-glucose <=> dTDP-4-dehydro-beta-L-rhamnose (R06514, EC 5.1.3.13). Catalysed by dTDP-4-dehydrorhamnose 3,5-epimerase: rmlC (INV104_03110).
(4) dTDP-4-dehydro-beta-L-rhamnose => dTDP-L-rhamnose. Reaction R02777. No gene is listed for this step.

[Further reactions]
- D-Fructose 6-phosphate <=> D-Mannose 6-phosphate. D-Mannose 6-phosphate <=> D-Fructose 6-phosphate (R00772, EC 5.3.1.8). Catalysed by mannose-6-phosphate isomerase: pmi (INV104_06120).
- UDP-glucose <=> UDP-alpha-D-galactose (R00291, EC 5.1.3.2). Catalysed by UDP-glucose 4-epimerase: galE (INV104_13750), INV104_16050.
- D-Glucose 1-phosphate => ADP-glucose. ATP + D-Glucose 1-phosphate <=> Diphosphate + ADP-glucose (R00948, EC 2.7.7.27). Catalysed by glucose-1-phosphate adenylyltransferase: glgC (INV104_09710), INV104_09720.
- alpha-D-Glucose 6-phosphate <=> D-Fructose 6-phosphate (R13199, EC 5.3.1.9). Catalysed by glucose-6-phosphate isomerase: pgi (INV104_17850).
- D-Fructose => D-Fructose 6-phosphate. ATP + D-Fructose <=> ADP + D-Fructose 6-phosphate (R00760, EC 2.7.1.4). Catalysed by fructokinase: scrK (INV104_14670).

[Modules complete in this genome]
- UDP-Glc biosynthesis, Glc => UDP-Glc (M00549)
- UDP-Gal biosynthesis, Gal => UDP-Gal (M00554)
- UDP-GlcNAc biosynthesis, prokaryotes, Fru-6P => UDP-GlcNAc (M00909)
- UDP-MurNAc biosynthesis, Fru-6P => UDP-MurNAc (M00995)
- UDP-D-FucNAc4N biosynthesis, UDP-GlcNAc => UDP-D-FucNAc4N (M01037)
- UDP-GlcA/GalA biosynthesis, UDP-Glc => UDP-GlcA => UDP-GalA (M00999)
